Peptidoglycan biosynthesis in Spiribacter salinus M19-40
Subsystem of KBase model GCF_000319575.2, a genome-scale metabolic model of Spiribacter salinus M19-40. It holds 7 reactions and 4 genes.
The model file names no subsystems; reactions are grouped by the subsystem or pathway that their identifiers have in BiGG, VMH, KEGG or MetaCyc, so a group may be only a fragment of its pathway.

- H2O + Bactoprenyl diphosphate → Phosphate + 2 H+ + Undecaprenylphosphate in the cytosol. Undecaprenyl-diphosphate phosphohydrolase (EC 3.6.1.27), encoded by SPISAL_RS00580. KEGG R05627.
- Undecaprenylphosphate + UDPMurAc(oyl-L-Ala-D-gamma-Glu-L-Lys-D-Ala-D-Ala) ⇌ UMP + MurAc(oyl-L-Ala-D-gamma-Glu-L-Lys-D-Ala-D-Ala)-diphospho- undecaprenol in the cytosol. UDPMurAc(oyl-L-Ala-D-gamma-Glu-L-Lys-D-Ala-D-Ala):undecaprenyl-phosphate phospho-N-acetylmuramoyl-pentapeptide-transferase (EC 2.7.8.13), encoded by SPISAL_RS06950. KEGG R05629.
- Undecaprenylphosphate + UDP-N-acetylmuramoyl-L-alanyl-D-glutamyl-6-carboxy-L-lysyl-D-alanyl- D-alanine ⇌ UMP + Undecaprenyl-diphospho-N-acetylmuramoyl-L-alanyl-D-glutamyl-meso-2-6-diaminopimeloyl-D-alanyl-D-alanine in the cytosol. UDP-N-acetylmuramoyl-L-alanyl-gamma-D-glutamyl-meso-2,6-diaminopimeloyl-D-alanyl-D-alanine:undecaprenyl-phosphate phospho-N-acetylmuramoyl-pentapeptide-transferase (EC 2.7.8.13), encoded by SPISAL_RS06950. KEGG R05630.
- UDP-N-acetylglucosamine + Undecaprenyl-diphospho-N-acetylmuramoyl-L-alanyl-D-glutamyl-meso-2-6-diaminopimeloyl-D-alanyl-D-alanine ⇌ UDP + Undecaprenyl-diphospho-N-acetylmuramoyl--N-acetylglucosamine-L-ala-D-glu-meso-2-6-diaminopimeloyl-D-ala-D-ala in the cytosol. UDP-N-acetyl-D-glucosamine:undecaprenyl-diphospho-N-acetylmuramoyl-L-alanyl-gamma-D-glutamyl-meso-2,6-diaminopimeloyl-D-alanyl-D-alanine 4-beta-N-acetylglucosaminlytransferase (EC 2.4.1.227), encoded by SPISAL_RS06935. KEGG R05032.
- ATP + NH3 + Undecaprenyl-diphospho-N-acetylmuramoyl--N-acetylglucosamine-L-ala-D-glu-meso-2-6-diaminopimeloyl-D-ala-D-ala → ADP + Phosphate + H+ + Undecaprenyl-diphospho-N-acetylmuramoyl-(N-acetylglucosamine)-L-alanyl-D-glutaminyl-meso-2,6-diaminopimeloyl-D-alanyl-D-alanine in the cytosol. Undecaprenyl-diphospho-N-acetylmuramoyl-(N-acetylglucosamine)- (EC 6.3.1.2), encoded by SPISAL_RS00045.
- UDP-N-acetylglucosamine + MurAc(oyl-L-Ala-D-gamma-Glu-L-Lys-D-Ala-D-Ala)-diphospho- undecaprenol ⇌ UDP + Undecaprenyl-diphospho-N-acetylmuramoyl-(N-acetylglucosamine)-L-alanyl-gamma-D-glutamyl-L-lysyl-D-alanyl-D-alanine in the cytosol. UDP-N-acetyl-D-glucosamine:N-acetyl-alpha-D-muramyl(oyl-L-Ala-gamma-D-Glu-L-Lys-D-Ala-D-Ala)-diphosphoundecaprenol 4-beta-N-acetylglucosaminlytransferase (EC 2.4.1.227), encoded by SPISAL_RS06935. KEGG R05662.
- ATP + NH3 + Undecaprenyl-diphospho-N-acetylmuramoyl-(N-acetylglucosamine)-L-alanyl-gamma-D-glutamyl-L-lysyl-D-alanyl-D-alanine → ADP + Phosphate + H+ + Undecaprenyl-diphospho-N-acetylmuramoyl-(N-acetylglucosamine)-L-alanyl-D-isoglutaminyl-L-lysyl-D-alanyl-D-alanine in the cytosol. Undecaprenyl-diphospho-N-acetylmuramoyl-(N-acetylglucosamine)-L-alanyl-gamma-D-glutamyl-L-lysyl-D-alanyl-D-alanine:ammonia ligase (ADP-forming) (EC 6.3.5.-), encoded by SPISAL_RS00045. KEGG R05030.

Genes: SPISAL_RS06935, SPISAL_RS06950, SPISAL_RS00045, SPISAL_RS00580